A KEGG organism pathway
Organism: Streptomyces sp. RPA4-2 (Prokaryotes > Bacteria > Actinomycetota > Streptomyces)
Derived from the reference map by orthology, which does not show that the pathway is active here.

Reactions
* Propenoyl-CoA <=> 3-Hydroxypropionyl-CoA. 3-Hydroxypropionyl-CoA <=> Propenoyl-CoA + H2O (R03045, EC 4.2.1.17). Catalysed by enoyl-CoA hydratase: HEP85_27815; 3-hydroxyacyl-CoA dehydrogenase / enoyl-CoA hydratase / 3-hydroxybutyryl-CoA epimerase: HEP85_33230.
* 3-Oxopropanoate => Acetyl-CoA. 3-Oxopropanoate + CoA + NAD+ <=> Acetyl-CoA + CO2 + NADH + H+ (R00705, EC 1.2.1.18, 1.2.1.27). Catalysed by malonate-semialdehyde dehydrogenase (acetylating) / methylmalonate-semialdehyde dehydrogenase: HEP85_03570, mmsA (HEP85_15180).
* 3-Oxopropanoate => Acetyl-CoA. 3-Oxopropanoate + CoA + NADP+ <=> Acetyl-CoA + CO2 + NADPH + H+ (R00706, EC 1.2.1.18). Catalysed by malonate-semialdehyde dehydrogenase (acetylating) / methylmalonate-semialdehyde dehydrogenase: HEP85_03570, mmsA.
* beta-Alanine <=> 3-Oxopropanoate. beta-Alanine + 2-Oxoglutarate <=> 3-Oxopropanoate + L-Glutamate (R00908, EC 2.6.1.19, 2.6.1.55). Catalysed by 4-aminobutyrate aminotransferase: HEP85_31455; 4-aminobutyrate aminotransferase / (S)-3-amino-2-methylpropionate transaminase / 5-aminovalerate transaminase: gabT (HEP85_28875); taurine---2-oxoglutarate transaminase: HEP85_22180.
* beta-Alanine => Pantothenate. ATP + (R)-Pantoate + beta-Alanine <=> AMP + Diphosphate + Pantothenate (R02473, EC 6.3.2.1). Catalysed by pantoate--beta-alanine ligase: panC (HEP85_22790).
* L-Aspartate => beta-Alanine. L-Aspartate <=> beta-Alanine + CO2 (R00489, EC 4.1.1.11, 4.1.1.15). Catalysed by aspartate 1-decarboxylase: panD (HEP85_33865); glutamate decarboxylase: HEP85_22645.
* 5,6-Dihydrouracil <=> 3-Ureidopropionate. 5,6-Dihydrouracil + H2O <=> 3-Ureidopropionate (R02269, EC 3.5.2.2). Catalysed by dihydropyrimidinase: hydA (HEP85_31470).
* 3-Ureidopropionate <=> beta-Alanine. 3-Ureidopropionate + H2O <=> beta-Alanine + CO2 + Ammonia (R00905, EC 3.5.1.6). Catalysed by beta-ureidopropionase: HEP85_31450, HEP85_31465; beta-ureidopropionase / N-carbamoyl-L-amino-acid hydrolase: HEP85_16970.
* 3-Aminopropanal => beta-Alanine. 3-Aminopropanal + NAD+ + H2O <=> beta-Alanine + NADH + H+ (R00904, EC 1.2.1.3). Catalysed by aldehyde dehydrogenase (NAD+): HEP85_04080, HEP85_05085, HEP85_09400, HEP85_12905, HEP85_22635, HEP85_25100.
* 4-Aminobutyraldehyde => 4-Aminobutanoate. 4-Aminobutyraldehyde + NAD+ + H2O <=> 4-Aminobutanoate + NADH + H+ (R02549, EC 1.2.1.3). Catalysed by aldehyde dehydrogenase (NAD+): HEP85_04080, HEP85_05085, HEP85_09400, HEP85_12905, HEP85_22635, HEP85_25100.
* 1,3-Diaminopropane => 3-Aminopropanal. 1,3-Diaminopropane + Oxygen + H2O <=> 3-Aminopropanal + Ammonia + Hydrogen peroxide (R03139, EC 1.4.3.21). Catalysed by primary-amine oxidase: HEP85_30455.

Name of this pathway: beta-Alanine metabolism - Streptomyces sp. RPA4-2
KEGG pathway srpz00410
Class: Metabolism > Metabolism of other amino acids
